Lahtvee2016 - Automatically generated model for S. cerevisiae - ref1 (BioModels MODEL1511100018): Methionine metabolism
Organism: Saccharomyces cerevisiae
4 reactions.

1. O-acetylserine sulfhydrylase, EC 2.5.1.47
   O-acetyl-L-homoserine + H2S => acetate + homocysteine  (cytosol)

2. Methionine synthase, EC 2.1.1.13
   5-methyltetrahydrofolate + homocysteine => tetrahydrofolate + L-methionine  (cytosol)

3. S-adenosylmethionine synthetase 1, EC 2.5.1.6
   ATP + L-methionine + H2O => S-adenosyl-L-methionine + phosphate + diphosphate  (cytosol)

4. Adenosylhomocysteinase, EC 3.3.1.1
   S-adenosyl-L-homocysteine + H2O => adenosine + homocysteine  (cytosol)